TRUNC_070 (petemeng/metagenomics-best-practices): succinate to cytochrome c oxidase via plastocyanin
Organism: an organism or community that the file does not name
7 reactions and 1 gene.

1. fumarate reductase, EC 1.3.5.1
   Fumarate + Menaquinol 8 → Succinate + Menaquinone 8  (cytosol)
   Genes: TRUNC_070__k141_16170_11

2. fumarate reductase complex (i.e. FRD, involved in anaerobic respiration, repressed in aerobic respiration), EC 1.3.5.1
   Succinate + Ubiquinone-8 → Fumarate + Ubiquinol-8  (cytosol)
   Genes: TRUNC_070__k141_16170_11

3. fumarate reductase, EC 1.3.5.1
   Fumarate + 2-Demethylmenaquinol 8 → Succinate + 2-Demethylmenaquinone 8  (cytosol)
   Genes: TRUNC_070__k141_16170_11

4. Succinic dehydrogenase, EC 1.3.5.1
   Succinate + Ubiquinone-6 → Fumarate + Ubiquinol-6  (cytosol)
   Genes: TRUNC_070__k141_16170_11

5. fumarate reductase, EC 1.3.5.1
   Fumarate + Menaquinol6 → Succinate + Menaquinone6  (cytosol)
   Genes: TRUNC_070__k141_16170_11

6. succinate dehydrogenase (menaquinol 7:0 proton), EC 1.3.5.1
   Fumarate [cytosol] + mql7 [extracellular space] ⇌ Succinate [cytosol] + Menaquinone 7 [extracellular space]
   Genes: TRUNC_070__k141_16170_11

7. succinate dehydrogenase (methylmenaquinol 7: 0proton), EC 1.3.5.1
   Fumarate [cytosol] + methymenaquinol 7 [extracellular space] → Succinate [cytosol] + methylmenaquinone 7 [extracellular space]
   Genes: TRUNC_070__k141_16170_11